AGORA 1.03 Lysinibacillus sphaericus C3-41: Aminobenzoate degradation
Organism: Lysinibacillus sphaericus C3-41
3 reactions and 4 genes.

1. 4 hydroxybenzoate carboxy lyase phenol forming
   4-hydroxybenzoate + H+ <=> CO2 + Phenol  (cytosol)
   Genes: g.1506.peg.3534

2. 4-Nitrophenyl phosphate phosphohydrolase
   4-nitrophenyl phosphate(2-) + H2O => H+ + phosphate + 4-Hydroxynitrobenzene, p-Nitrophenol  (cytosol)
   Genes: g.1506.peg.4849 or g.1506.peg.4170

3. Acylamide aminohydrolase
   Benzamide + H2O => benzoate + Ammonium  (cytosol)
   Genes: g.1506.peg.879